# Degradation of aromatic compounds - Stakelama tenebrarum
KEGG pathway spzr01220
Organism: Stakelama tenebrarum (Prokaryotes > Bacteria > Alphaproteobacteria > Stakelama)
Projected from a reference pathway through KEGG orthologs, so not all of it need apply to this organism.
Class: Pathway map

Microorganisms are known to be capable of degrading diverse chemical substances including man-made chemicals in the environment that are mostly aromatic compounds. This diagram illustrates combination patterns of reaction modules for biodegradation of aromatic compounds, consisting of three main types of ring dihydroxylation modules, followed by meta- or ortho-cleavage modules, together with an optional preprocessing module for converting methyl group to carboxyl group on the aromatic ring.

Reactions:
* 2-Hydroxymuconate <=> gamma-Oxalocrotonate (R03966, EC 5.3.2.6). Catalysed by 4-oxalocrotonate tautomerase: G5C33_08510.
* 2-Hydroxy-5-methyl-cis,cis-muconate <=> 2-Oxo-5-methyl-cis-muconate (R05389, EC 5.3.2.6). Catalysed by 4-oxalocrotonate tautomerase: G5C33_08510.
* trans-Cinnamate => cis-3-(3-Carboxyethenyl)-3,5-cyclohexadiene-1,2-diol. trans-Cinnamate + Oxygen + NADH + H+ <=> cis-3-(3-Carboxyethenyl)-3,5-cyclohexadiene-1,2-diol + NAD+ (R06783, EC 1.14.12.19). Catalysed by 3-phenylpropionate/trans-cinnamate dioxygenase ferredoxin reductase component: G5C33_03585; 3-phenylpropionate/trans-cinnamate dioxygenase ferredoxin component: G5C33_13925.
* 2-Hydroxy-6-ketononatrienedioate => 2-Hydroxy-2,4-pentadienoate. 2-Hydroxy-6-ketononatrienedioate + H2O <=> 2-Hydroxy-2,4-pentadienoate + Fumarate (R06789, EC 3.7.1.14). Catalysed by 2-hydroxy-6-oxonona-2,4-dienedioate hydrolase: G5C33_01860.
* 2-Hydroxycyclohexane-1-carbonyl-CoA => 2-Oxocyclohexane-1-carbonyl-CoA. 2-Hydroxycyclohexane-1-carbonyl-CoA + NAD+ <=> 2-Oxocyclohexane-1-carbonyl-CoA + NADH + H+ (R05582, EC 1.1.1.-). Catalysed by 2-hydroxycyclohexanecarboxyl-CoA dehydrogenase: G5C33_14050.
* Succinate + 2-Hydroxy-2,4-pentadienoate => 2-Hydroxy-6-oxonona-2,4-diene-1,9-dioate. 2-Hydroxy-2,4-pentadienoate + Succinate <=> 2-Hydroxy-6-oxonona-2,4-diene-1,9-dioate + H2O (R02603, EC 3.7.1.14). Catalysed by 2-hydroxy-6-oxonona-2,4-dienedioate hydrolase: G5C33_01860.
* 2-Carboxy-2,5-dihydro-5-oxofuran-2-acetate => 2-Oxo-2,3-dihydrofuran-5-acetate. 2-Carboxy-2,5-dihydro-5-oxofuran-2-acetate <=> 2-Oxo-2,3-dihydrofuran-5-acetate + CO2 (R03470, EC 4.1.1.44). Catalysed by 4-carboxymuconolactone decarboxylase: G5C33_04725, G5C33_14160, G5C33_14335, G5C33_18160.
* Cyclohexanone => epsilon-Caprolactone. Cyclohexanone + Oxygen + NADPH + H+ <=> epsilon-Caprolactone + NADP+ + H2O (R02231, EC 1.14.13.22). Catalysed by cyclohexanone monooxygenase: G5C33_14315, G5C33_18305.
* Phenylpropanoate => cis-3-(Carboxy-ethyl)-3,5-cyclo-hexadiene-1,2-diol. Phenylpropanoate + Oxygen + NADH + H+ <=> cis-3-(Carboxy-ethyl)-3,5-cyclo-hexadiene-1,2-diol + NAD+ (R06782, EC 1.14.12.19). Catalysed by 3-phenylpropionate/trans-cinnamate dioxygenase ferredoxin reductase component: G5C33_03585; 3-phenylpropionate/trans-cinnamate dioxygenase ferredoxin component: G5C33_13925.
* 1-Hydroxymethylnaphthalene => 1-Naphthaldehyde. 1-Hydroxymethylnaphthalene + NAD+ <=> 1-Naphthaldehyde + NADH + H+ (R06917, EC 1.1.1.1). Catalysed by S-(hydroxymethyl)glutathione dehydrogenase / alcohol dehydrogenase: G5C33_04900; alcohol dehydrogenase, propanol-preferring: G5C33_16285.
* (2-Naphthyl)methanol => 2-Naphthaldehyde. (2-Naphthyl)methanol + NAD+ <=> 2-Naphthaldehyde + NADH + H+ (R06927, EC 1.1.1.1). Catalysed by S-(hydroxymethyl)glutathione dehydrogenase / alcohol dehydrogenase: G5C33_04900; alcohol dehydrogenase, propanol-preferring: G5C33_16285.
